Transport in Komagataella phaffii GS115 (part 25 of 31)
Subsystem of modelPP_Humantransferin (edkerk/pcSecYeastSpecies), a genome-scale metabolic model of Komagataella phaffii GS115. It holds 6212 reactions and 186 genes.
The model file names no subsystems; reactions are grouped by the subsystem or pathway that their identifiers have in BiGG, VMH, KEGG or MetaCyc, so a group may be only a fragment of its pathway.

- PAS_chr4_0705_peptide [cytoplasm] -> PAS_chr4_0705_peptide [mitochondrion]. Importing PAS_chr4_0705 into m, no gene assigned.
- PAS_chr4_0705_subunit [mitochondrion] -> PAS_chr4_0705_subunit [cytoplasm]. export PAS_chr4_0705 subunit from m, no gene assigned.
- 12 H2O [cytoplasm] + 12 ATP [cytoplasm] + PAS_chr4_0712_translocate_3 [cytoplasm] -> 12 H+ [cytoplasm] + 12 Phosphate [cytoplasm] + 12 ADP [cytoplasm] + PAS_chr4_0712 [endoplasmic reticulum]. PAS_chr4_0712_Post_translation_PSTA_sec_BIP_NEFS_complex, no gene assigned.
- H2O [cytoplasm] + PAS_chr4_0712_translocate_3 [cytoplasm] -> PAS_chr4_0712 [endoplasmic reticulum] + PAS_chr4_0712_sp [endoplasmic reticulum]. PAS_chr4_0712_Signal peptidase, no gene assigned.
- PAS_chr4_0712_sp [endoplasmic reticulum] -> PAS_chr4_0712_sp [cytoplasm]. PAS_chr4_0712_export sp to cytosol, no gene assigned.
- 8 Ubiquitin_for_Transfer [cytoplasm] + PAS_chr4_0712_OG_M1_misf_G5 [endoplasmic reticulum] -> 8 Ubiquitin [cytoplasm] + PAS_chr4_0712_OG_M1_misf_G6 [cytoplasm]. PAS chr4 0712 OG M1 ERADM sec Sbh1p Sss1p Ssh1p Cdc48p Ubx2p Ufd1p Npl4p complex, no gene assigned.
- PAS_chr4_0712_OG_M1_misf_G6 [cytoplasm] -> 2 D-Mannose [endoplasmic reticulum] + PAS_chr4_0712_misfolding [cytoplasm]. PAS chr4 0712 OG M1 ERAD sec Dsk2p Rad23p Png1p Uba1p complex, no gene assigned.
- PAS_chr4_0712_OG_M1_COP_coated [endoplasmic reticulum] -> PAS_chr4_0712_OG_M1_COP_coated [cytoplasm]. PAS_chr4_0712_OG_M1_COPII_common_ERGLA_Sec12p_Sar1p_Sec23p_Sec24p_Erv29p COPII formation, no gene assigned.
- H2O [cytoplasm] + GTP [cytoplasm] + PAS_chr4_0712_OG_M1_COP_coated [cytoplasm] -> H+ [cytoplasm] + Phosphate [cytoplasm] + GDP [cytoplasm] + PAS_chr4_0712_OG_M1 [Golgi]. PAS_chr4_0712_OG_M1_COPII_common_ERGLA_Ypt1p_Uso1p_bug1p_Bet3p_Bet5p_Trs20p_Trs23p_Trs31p_Trs33p COPII fusion, no gene assigned.
- 2 H2O [cytoplasm] + 2 GTP [cytoplasm] + PAS_chr4_0712_OG_M1_GOG_G1_mature [Golgi] -> 2 H+ [cytoplasm] + 2 Phosphate [cytoplasm] + 2 GDP [cytoplasm] + PAS_chr4_0712_OG_M1_GOG_G1_mature_COPI_G1 [cytoplasm]. PAS chr4 0712 OG M1 GOG G1 mature GLER COPI formation Arf1p Gea2p Rer1p Erd2p Cop1p Sec26p Sec27p Sec21p Ret2p Sec28p Ret3p, no gene assigned.
- PAS_chr4_0712_OG_M1_GOG_G1_mature_COPI_G1 [cytoplasm] -> PAS_chr4_0712_mature [endoplasmic reticulum]. PAS chr4 0712 OG M1 GOG G1 mature GLER COPI uncoating and fission Rer1p Ret2p Cop1p Sec27p Sec21p Bet1p, no gene assigned.
- PAS_chr4_0712_mature [endoplasmic reticulum] -> PAS_chr4_0712_folding [endoplasmic reticulum membrane]. PAS_chr4_0712_OG_M1_GOG_G1_mature_GLER3_final demand, no gene assigned.
- PAS_chr4_0712_folding [endoplasmic reticulum membrane] -> DOLPMT1_no_1_fwd_complex [cytoplasm]. DOLPMT1_no_1_fwd_complex_formation, no gene assigned.
- 29 H2O [cytoplasm] + 29 ATP [cytoplasm] + PAS_chr4_0732_translocate_3 [cytoplasm] -> 29 H+ [cytoplasm] + 29 Phosphate [cytoplasm] + 29 ADP [cytoplasm] + PAS_chr4_0732 [endoplasmic reticulum]. PAS_chr4_0732_Post_translation_PSTA_sec_BIP_NEFS_complex, no gene assigned.
- H2O [cytoplasm] + PAS_chr4_0732_translocate_3 [cytoplasm] -> PAS_chr4_0732 [endoplasmic reticulum] + PAS_chr4_0732_sp [endoplasmic reticulum]. PAS_chr4_0732_Signal peptidase, no gene assigned.
- PAS_chr4_0732_sp [endoplasmic reticulum] -> PAS_chr4_0732_sp [cytoplasm]. PAS_chr4_0732_export sp to cytosol, no gene assigned.
- 8 Ubiquitin_for_Transfer [cytoplasm] + PAS_chr4_0732_M9_misf_G5 [endoplasmic reticulum] -> 8 Ubiquitin [cytoplasm] + PAS_chr4_0732_M9_misf_G6 [cytoplasm]. PAS_chr4_0732_M9_Survaliancecplx formation of misfoled protein_Yos9p_Hrd1p_Hrd3p, no gene assigned.
- PAS_chr4_0732_M9_misf_G6 [cytoplasm] -> 2 N-Acetyl-D-glucosamine 1-phosphate [cytoplasm] + 7 D-Mannose [endoplasmic reticulum] + PAS_chr4_0732_misfolding [cytoplasm]. PAS chr4 0732 M9 ERAD sec Dsk2p Rad23p Png1p Uba1p complex, no gene assigned.
- PAS_chr4_0732_M8_COP_coated [endoplasmic reticulum] -> PAS_chr4_0732_M8_COP_coated [cytoplasm]. PAS_chr4_0732_M8_COPII_common_ERGLA_Sec12p_Sar1p_Sec23p_Sec24p_Erv29p COPII formation, no gene assigned.
- H2O [cytoplasm] + GTP [cytoplasm] + PAS_chr4_0732_M8_COP_coated [cytoplasm] -> H+ [cytoplasm] + Phosphate [cytoplasm] + GDP [cytoplasm] + PAS_chr4_0732_M8 [Golgi]. PAS_chr4_0732_M8_COPII_common_ERGLA_Ypt1p_Uso1p_bug1p_Bet3p_Bet5p_Trs20p_Trs23p_Trs31p_Trs33p COPII fusion, no gene assigned.
- PAS_chr4_0732_M8_GNG_G4_mature [Golgi] -> PAS_chr4_0732_folding [Golgi membrane]. PAS chr4 0732 M8 GNG G4 mature transportFromGolgiToOthercompartment, no gene assigned.
- PAS_chr4_0419_folding [nucleus] + PAS_chr4_0732_folding [Golgi membrane] -> NTP1_no_25_fwd_complex [cytoplasm]. NTP1_no_25_fwd_complex_formation, no gene assigned.
- PAS_chr4_0733_peptide [cytoplasm] -> PAS_chr4_0733_peptide [mitochondrion]. Importing PAS_chr4_0733 into m, no gene assigned.
- PAS_chr4_0733_subunit [mitochondrion] -> PAS_chr4_0733_subunit [cytoplasm]. export PAS_chr4_0733 subunit from m, no gene assigned.
- PAS_chr4_0735_peptide [cytoplasm] -> PAS_chr4_0735_peptide [nucleus]. Importing PAS_chr4_0735 into n, no gene assigned.
- PAS_chr4_0735_subunit [nucleus] -> PAS_chr4_0735_subunit [cytoplasm]. export PAS_chr4_0735 subunit from n, no gene assigned.
- 8 H2O [cytoplasm] + 8 ATP [cytoplasm] + PAS_chr4_0737_translocate_3 [cytoplasm] -> 8 H+ [cytoplasm] + 8 Phosphate [cytoplasm] + 8 ADP [cytoplasm] + PAS_chr4_0737 [endoplasmic reticulum]. PAS_chr4_0737_Post_translation_PSTA_sec_BIP_NEFS_complex, no gene assigned.
- H2O [cytoplasm] + PAS_chr4_0737_translocate_3 [cytoplasm] -> PAS_chr4_0737 [endoplasmic reticulum] + PAS_chr4_0737_sp [endoplasmic reticulum]. PAS_chr4_0737_Signal peptidase, no gene assigned.
- PAS_chr4_0737_sp [endoplasmic reticulum] -> PAS_chr4_0737_sp [cytoplasm]. PAS_chr4_0737_export sp to cytosol, no gene assigned.
- 8 Ubiquitin_for_Transfer [cytoplasm] + PAS_chr4_0737_OG_M1_M9_misf_G5 [endoplasmic reticulum] -> 8 Ubiquitin [cytoplasm] + PAS_chr4_0737_OG_M1_M9_misf_G6 [cytoplasm]. PAS_chr4_0737_OG_M1_M9_Survaliancecplx formation of misfoled protein_Yos9p_Hrd1p_Hrd3p, no gene assigned.
- PAS_chr4_0737_OG_M1_M9_misf_G6 [cytoplasm] -> 2 N-Acetyl-D-glucosamine 1-phosphate [cytoplasm] + 8 D-Mannose [endoplasmic reticulum] + PAS_chr4_0737_misfolding [cytoplasm]. PAS chr4 0737 OG M1 M9 ERAD sec Dsk2p Rad23p Png1p Uba1p complex, no gene assigned.
- PAS_chr4_0737_OG_M1_M8_COP_coated [endoplasmic reticulum] -> PAS_chr4_0737_OG_M1_M8_COP_coated [cytoplasm]. PAS_chr4_0737_OG_M1_M8_COPII_common_ERGLA_Sec12p_Sar1p_Sec23p_Sec24p_Erv29p COPII formation, no gene assigned.
- H2O [cytoplasm] + GTP [cytoplasm] + PAS_chr4_0737_OG_M1_M8_COP_coated [cytoplasm] -> H+ [cytoplasm] + Phosphate [cytoplasm] + GDP [cytoplasm] + PAS_chr4_0737_OG_M1_M8 [Golgi]. PAS_chr4_0737_OG_M1_M8_COPII_common_ERGLA_Ypt1p_Uso1p_bug1p_Bet3p_Bet5p_Trs20p_Trs23p_Trs31p_Trs33p COPII fusion, no gene assigned.
- PAS_chr4_0737_OG_M1_M8_GNG_G4_GOG_G1_mature [Golgi] -> PAS_chr4_0737_folding [mitochondrion]. PAS chr4 0737 OG M1 M8 GNG G4 GOG G1 mature transportFromGolgiToOthercompartment, no gene assigned.
- PAS_chr4_0737_folding [mitochondrion] -> C22STDSx_no_3_fwd_complex [cytoplasm]. C22STDSx_no_3_fwd_complex_formation, no gene assigned.
- PAS_chr4_0737_folding [mitochondrion] -> LNS14DMx_no_3_fwd_complex [cytoplasm]. LNS14DMx_no_3_fwd_complex_formation, no gene assigned.
- PAS_chr4_0737_folding [mitochondrion] -> C24STRer_no_2_fwd_complex [cytoplasm]. C24STRer_no_2_fwd_complex_formation, no gene assigned.
- PAS_chr4_0737_folding [mitochondrion] -> SQLErx_no_3_fwd_complex [cytoplasm]. SQLErx_no_3_fwd_complex_formation, no gene assigned.
- 10 H2O [cytoplasm] + 10 ATP [cytoplasm] + PAS_chr4_0743_translocate_3 [cytoplasm] -> 10 H+ [cytoplasm] + 10 Phosphate [cytoplasm] + 10 ADP [cytoplasm] + PAS_chr4_0743 [endoplasmic reticulum]. PAS_chr4_0743_Post_translation_PSTA_sec_BIP_NEFS_complex, no gene assigned.
- H2O [cytoplasm] + PAS_chr4_0743_translocate_3 [cytoplasm] -> PAS_chr4_0743 [endoplasmic reticulum] + PAS_chr4_0743_sp [endoplasmic reticulum]. PAS_chr4_0743_Signal peptidase, no gene assigned.
- PAS_chr4_0743_sp [endoplasmic reticulum] -> PAS_chr4_0743_sp [cytoplasm]. PAS_chr4_0743_export sp to cytosol, no gene assigned.
- 8 Ubiquitin_for_Transfer [cytoplasm] + PAS_chr4_0743_M9_misf_G5 [endoplasmic reticulum] -> 8 Ubiquitin [cytoplasm] + PAS_chr4_0743_M9_misf_G6 [cytoplasm]. PAS chr4 0743 M9 ERADM sec Sbh1p Sss1p Ssh1p Cdc48p Ubx2p Ufd1p Npl4p complex, no gene assigned.
- PAS_chr4_0743_M9_misf_G6 [cytoplasm] -> 4 N-Acetyl-D-glucosamine 1-phosphate [cytoplasm] + 14 D-Mannose [endoplasmic reticulum] + PAS_chr4_0743_misfolding [cytoplasm]. PAS chr4 0743 M9 ERAD sec Dsk2p Rad23p Png1p Uba1p complex, no gene assigned.
- PAS_chr4_0743_M8_COP_coated [endoplasmic reticulum] -> PAS_chr4_0743_M8_COP_coated [cytoplasm]. PAS_chr4_0743_M8_COPII_common_ERGLA_Sec12p_Sar1p_Sec23p_Sec24p_Erv29p COPII formation, no gene assigned.
- H2O [cytoplasm] + GTP [cytoplasm] + PAS_chr4_0743_M8_COP_coated [cytoplasm] -> H+ [cytoplasm] + Phosphate [cytoplasm] + GDP [cytoplasm] + PAS_chr4_0743_M8 [Golgi]. PAS_chr4_0743_M8_COPII_common_ERGLA_Ypt1p_Uso1p_bug1p_Bet3p_Bet5p_Trs20p_Trs23p_Trs31p_Trs33p COPII fusion, no gene assigned.
- 2 H2O [cytoplasm] + 2 GTP [cytoplasm] + PAS_chr4_0743_M8_GNG_G4_mature [Golgi] -> 2 H+ [cytoplasm] + 2 Phosphate [cytoplasm] + 2 GDP [cytoplasm] + PAS_chr4_0743_M8_GNG_G4_mature_COPI_G1 [cytoplasm]. PAS chr4 0743 M8 GNG G4 mature GLER COPI formation Arf1p Gea2p Rer1p Erd2p Cop1p Sec26p Sec27p Sec21p Ret2p Sec28p Ret3p, no gene assigned.
- PAS_chr4_0743_M8_GNG_G4_mature_COPI_G1 [cytoplasm] -> PAS_chr4_0743_mature [endoplasmic reticulum]. PAS chr4 0743 M8 GNG G4 mature GLER COPI uncoating and fission Rer1p Ret2p Cop1p Sec27p Sec21p Bet1p, no gene assigned.
- PAS_chr4_0743_mature [endoplasmic reticulum] -> PAS_chr4_0743_folding [endoplasmic reticulum membrane]. PAS_chr4_0743_M8_GNG_G4_mature_GLER3_final demand, no gene assigned.
- PAS_chr4_0743_folding [endoplasmic reticulum membrane] -> DESAT18_10_no_2_fwd_complex [cytoplasm]. DESAT18_10_no_2_fwd_complex_formation, no gene assigned.
- PAS_chr4_0744_peptide [cytoplasm] -> PAS_chr4_0744_peptide [mitochondrion]. Importing PAS_chr4_0744 into m, no gene assigned.
- PAS_chr4_0744_subunit [mitochondrion] -> PAS_chr4_0744_subunit [cytoplasm]. export PAS_chr4_0744 subunit from m, no gene assigned.
- 19 H2O [cytoplasm] + 19 ATP [cytoplasm] + PAS_chr4_0777_translocate_3 [cytoplasm] -> 19 H+ [cytoplasm] + 19 Phosphate [cytoplasm] + 19 ADP [cytoplasm] + PAS_chr4_0777 [endoplasmic reticulum]. PAS_chr4_0777_Post_translation_PSTA_sec_BIP_NEFS_complex, no gene assigned.
- H2O [cytoplasm] + PAS_chr4_0777_translocate_3 [cytoplasm] -> PAS_chr4_0777 [endoplasmic reticulum] + PAS_chr4_0777_sp [endoplasmic reticulum]. PAS_chr4_0777_Signal peptidase, no gene assigned.
- PAS_chr4_0777_sp [endoplasmic reticulum] -> PAS_chr4_0777_sp [cytoplasm]. PAS_chr4_0777_export sp to cytosol, no gene assigned.
- 8 Ubiquitin_for_Transfer [cytoplasm] + PAS_chr4_0777_M9_misf_G5 [endoplasmic reticulum] -> 8 Ubiquitin [cytoplasm] + PAS_chr4_0777_M9_misf_G6 [cytoplasm]. PAS chr4 0777 M9 ERADM sec Sbh1p Sss1p Ssh1p Cdc48p Ubx2p Ufd1p Npl4p complex, no gene assigned.
- PAS_chr4_0777_M9_misf_G6 [cytoplasm] -> 4 N-Acetyl-D-glucosamine 1-phosphate [cytoplasm] + 14 D-Mannose [endoplasmic reticulum] + PAS_chr4_0777_misfolding [cytoplasm]. PAS chr4 0777 M9 ERAD sec Dsk2p Rad23p Png1p Uba1p complex, no gene assigned.
- PAS_chr4_0777_M8_COP_coated [endoplasmic reticulum] -> PAS_chr4_0777_M8_COP_coated [cytoplasm]. PAS_chr4_0777_M8_COPII_common_ERGLA_Sec12p_Sar1p_Sec23p_Sec24p_Erv29p COPII formation, no gene assigned.
- H2O [cytoplasm] + GTP [cytoplasm] + PAS_chr4_0777_M8_COP_coated [cytoplasm] -> H+ [cytoplasm] + Phosphate [cytoplasm] + GDP [cytoplasm] + PAS_chr4_0777_M8 [Golgi]. PAS_chr4_0777_M8_COPII_common_ERGLA_Ypt1p_Uso1p_bug1p_Bet3p_Bet5p_Trs20p_Trs23p_Trs31p_Trs33p COPII fusion, no gene assigned.
- 2 H2O [cytoplasm] + 2 GTP [cytoplasm] + PAS_chr4_0777_M8_GNG_G4_mature [Golgi] -> 2 H+ [cytoplasm] + 2 Phosphate [cytoplasm] + 2 GDP [cytoplasm] + PAS_chr4_0777_M8_GNG_G4_mature_COPI_G1 [cytoplasm]. PAS chr4 0777 M8 GNG G4 mature GLER COPI formation Arf1p Gea2p Rer1p Erd2p Cop1p Sec26p Sec27p Sec21p Ret2p Sec28p Ret3p, no gene assigned.
- PAS_chr4_0777_M8_GNG_G4_mature_COPI_G1 [cytoplasm] -> PAS_chr4_0777_mature [endoplasmic reticulum]. PAS chr4 0777 M8 GNG G4 mature GLER COPI uncoating and fission Rer1p Ret2p Cop1p Sec27p Sec21p Bet1p, no gene assigned.
- PAS_chr4_0777_mature [endoplasmic reticulum] -> PAS_chr4_0777_folding [endoplasmic reticulum membrane]. PAS_chr4_0777_M8_GNG_G4_mature_GLER3_final demand, no gene assigned.
- PAS_chr4_0777_folding [endoplasmic reticulum membrane] -> OPMT1_no_3_fwd_complex [cytoplasm]. OPMT1_no_3_fwd_complex_formation, no gene assigned.
- PAS_chr4_0777_folding [endoplasmic reticulum membrane] -> OPMT2_no_3_fwd_complex [cytoplasm]. OPMT2_no_3_fwd_complex_formation, no gene assigned.
- PAS_chr4_0777_folding [endoplasmic reticulum membrane] -> dolpmmer_no_2_fwd_complex [cytoplasm]. dolpmmer_no_2_fwd_complex_formation, no gene assigned.
- PAS_chr4_0777_folding [endoplasmic reticulum membrane] -> OGLYCOS_no_3_fwd_complex [cytoplasm]. OGLYCOS_no_3_fwd_complex_formation, no gene assigned.
- PAS_chr4_0777_folding [endoplasmic reticulum membrane] -> OGLYCOS_no_3_rvs_complex [cytoplasm]. OGLYCOS_no_3_rvs_complex_formation, no gene assigned.
- 7 H2O [cytoplasm] + 7 ATP [cytoplasm] + PAS_chr4_0780_translocate_3 [cytoplasm] -> 7 H+ [cytoplasm] + 7 Phosphate [cytoplasm] + 7 ADP [cytoplasm] + PAS_chr4_0780 [endoplasmic reticulum]. PAS_chr4_0780_Post_translation_PSTA_sec_BIP_NEFS_complex, no gene assigned.
- H2O [cytoplasm] + PAS_chr4_0780_translocate_3 [cytoplasm] -> PAS_chr4_0780 [endoplasmic reticulum] + PAS_chr4_0780_sp [endoplasmic reticulum]. PAS_chr4_0780_Signal peptidase, no gene assigned.
- PAS_chr4_0780_sp [endoplasmic reticulum] -> PAS_chr4_0780_sp [cytoplasm]. PAS_chr4_0780_export sp to cytosol, no gene assigned.
- 8 Ubiquitin_for_Transfer [cytoplasm] + PAS_chr4_0780_misf_G5 [endoplasmic reticulum] -> 8 Ubiquitin [cytoplasm] + PAS_chr4_0780_misf_G6 [cytoplasm]. PAS_chr4_0780_ERADM_sec_Sbh1p_Sss1p_Ssh1p_Cdc48p_Ubx2p_Ufd1p_Npl4p_complex, no gene assigned.
- PAS_chr4_0780_COP_coated [endoplasmic reticulum] -> PAS_chr4_0780_COP_coated [cytoplasm]. PAS_chr4_0780_COPII_common_ERGLA_Sec12p_Sar1p_Sec23p_Sec24p_Erv29p COPII formation, no gene assigned.
- H2O [cytoplasm] + GTP [cytoplasm] + PAS_chr4_0780_COP_coated [cytoplasm] -> H+ [cytoplasm] + Phosphate [cytoplasm] + GDP [cytoplasm] + PAS_chr4_0780 [Golgi]. PAS_chr4_0780_COPII_common_ERGLA_Ypt1p_Uso1p_bug1p_Bet3p_Bet5p_Trs20p_Trs23p_Trs31p_Trs33p COPII fusion, no gene assigned.
- 2 H2O [cytoplasm] + 2 GTP [cytoplasm] + PAS_chr4_0780_mature [Golgi] -> 2 H+ [cytoplasm] + 2 Phosphate [cytoplasm] + 2 GDP [cytoplasm] + PAS_chr4_0780_mature_COPI_G1 [cytoplasm]. PAS chr4 0780 mature GLER COPI formation Arf1p Gea2p Rer1p Erd2p Cop1p Sec26p Sec27p Sec21p Ret2p Sec28p Ret3p, no gene assigned.
- PAS_chr4_0780_mature_COPI_G1 [cytoplasm] -> PAS_chr4_0780_mature [endoplasmic reticulum]. PAS chr4 0780 mature GLER COPI uncoating and fission Rer1p Ret2p Cop1p Sec27p Sec21p Bet1p, no gene assigned.
- PAS_chr4_0780_mature [endoplasmic reticulum] -> PAS_chr4_0780_folding [endoplasmic reticulum membrane]. PAS_chr4_0780_mature_GLER3_final demand, no gene assigned.
- PAS_chr4_0780_folding [endoplasmic reticulum membrane] -> EAR100ym_no_1_fwd_complex [cytoplasm]. EAR100ym_no_1_fwd_complex_formation, no gene assigned.
- PAS_chr4_0780_folding [endoplasmic reticulum membrane] -> EAR100ym_no_1_rvs_complex [cytoplasm]. EAR100ym_no_1_rvs_complex_formation, no gene assigned.
- PAS_chr4_0780_folding [endoplasmic reticulum membrane] -> EAR120ym_no_1_fwd_complex [cytoplasm]. EAR120ym_no_1_fwd_complex_formation, no gene assigned.
- PAS_chr4_0780_folding [endoplasmic reticulum membrane] -> EAR120ym_no_1_rvs_complex [cytoplasm]. EAR120ym_no_1_rvs_complex_formation, no gene assigned.
- PAS_chr4_0780_folding [endoplasmic reticulum membrane] -> EAR140ym_no_1_fwd_complex [cytoplasm]. EAR140ym_no_1_fwd_complex_formation, no gene assigned.
- PAS_chr4_0780_folding [endoplasmic reticulum membrane] -> EAR140ym_no_1_rvs_complex [cytoplasm]. EAR140ym_no_1_rvs_complex_formation, no gene assigned.
- PAS_chr4_0780_folding [endoplasmic reticulum membrane] -> EAR160ym_no_1_fwd_complex [cytoplasm]. EAR160ym_no_1_fwd_complex_formation, no gene assigned.
- PAS_chr4_0780_folding [endoplasmic reticulum membrane] -> EAR160ym_no_1_rvs_complex [cytoplasm]. EAR160ym_no_1_rvs_complex_formation, no gene assigned.
- PAS_chr4_0780_folding [endoplasmic reticulum membrane] -> EAR180xm_no_1_fwd_complex [cytoplasm]. EAR180xm_no_1_fwd_complex_formation, no gene assigned.
- PAS_chr4_0780_folding [endoplasmic reticulum membrane] -> EAR180xm_no_1_rvs_complex [cytoplasm]. EAR180xm_no_1_rvs_complex_formation, no gene assigned.
- PAS_chr4_0780_folding [endoplasmic reticulum membrane] -> EAR40ym_no_1_fwd_complex [cytoplasm]. EAR40ym_no_1_fwd_complex_formation, no gene assigned.
- PAS_chr4_0780_folding [endoplasmic reticulum membrane] -> EAR40ym_no_1_rvs_complex [cytoplasm]. EAR40ym_no_1_rvs_complex_formation, no gene assigned.
- PAS_chr4_0780_folding [endoplasmic reticulum membrane] -> EAR60ym_no_1_fwd_complex [cytoplasm]. EAR60ym_no_1_fwd_complex_formation, no gene assigned.
- PAS_chr4_0780_folding [endoplasmic reticulum membrane] -> EAR60ym_no_1_rvs_complex [cytoplasm]. EAR60ym_no_1_rvs_complex_formation, no gene assigned.
- PAS_chr4_0780_folding [endoplasmic reticulum membrane] -> EAR80ym_no_1_fwd_complex [cytoplasm]. EAR80ym_no_1_fwd_complex_formation, no gene assigned.
- PAS_chr4_0780_folding [endoplasmic reticulum membrane] -> EAR80ym_no_1_rvs_complex [cytoplasm]. EAR80ym_no_1_rvs_complex_formation, no gene assigned.
- PAS_chr4_0780_folding [endoplasmic reticulum membrane] -> FAE4_14_no_1_fwd_complex [cytoplasm]. FAE4_14_no_1_fwd_complex_formation, no gene assigned.
- PAS_chr4_0780_folding [endoplasmic reticulum membrane] -> FAE4_16_no_1_fwd_complex [cytoplasm]. FAE4_16_no_1_fwd_complex_formation, no gene assigned.
- PAS_chr4_0780_folding [endoplasmic reticulum membrane] -> FAE4_18_no_1_fwd_complex [cytoplasm]. FAE4_18_no_1_fwd_complex_formation, no gene assigned.
- PAS_chr4_0780_folding [endoplasmic reticulum membrane] -> FAE4_20_no_1_fwd_complex [cytoplasm]. FAE4_20_no_1_fwd_complex_formation, no gene assigned.
- PAS_chr4_0780_folding [endoplasmic reticulum membrane] -> FAE4_22_no_1_fwd_complex [cytoplasm]. FAE4_22_no_1_fwd_complex_formation, no gene assigned.
- PAS_chr4_0780_folding [endoplasmic reticulum membrane] -> FAE4_24_no_1_fwd_complex [cytoplasm]. FAE4_24_no_1_fwd_complex_formation, no gene assigned.
- PAS_chr4_0780_folding [endoplasmic reticulum membrane] -> FAE4_26_no_1_fwd_complex [cytoplasm]. FAE4_26_no_1_fwd_complex_formation, no gene assigned.
- 8 H2O [cytoplasm] + 8 ATP [cytoplasm] + PAS_chr4_0784_translocate_3 [cytoplasm] -> 8 H+ [cytoplasm] + 8 Phosphate [cytoplasm] + 8 ADP [cytoplasm] + PAS_chr4_0784 [endoplasmic reticulum]. PAS_chr4_0784_Post_translation_PSTA_sec_BIP_NEFS_complex, no gene assigned.
- H2O [cytoplasm] + PAS_chr4_0784_translocate_3 [cytoplasm] -> PAS_chr4_0784 [endoplasmic reticulum] + PAS_chr4_0784_sp [endoplasmic reticulum]. PAS_chr4_0784_Signal peptidase, no gene assigned.
- PAS_chr4_0784_sp [endoplasmic reticulum] -> PAS_chr4_0784_sp [cytoplasm]. PAS_chr4_0784_export sp to cytosol, no gene assigned.
- 8 Ubiquitin_for_Transfer [cytoplasm] + PAS_chr4_0784_M9_misf_G5 [endoplasmic reticulum] -> 8 Ubiquitin [cytoplasm] + PAS_chr4_0784_M9_misf_G6 [cytoplasm]. PAS chr4 0784 M9 ERADM sec Sbh1p Sss1p Ssh1p Cdc48p Ubx2p Ufd1p Npl4p complex, no gene assigned.
- PAS_chr4_0784_M9_misf_G6 [cytoplasm] -> 2 N-Acetyl-D-glucosamine 1-phosphate [cytoplasm] + 7 D-Mannose [endoplasmic reticulum] + PAS_chr4_0784_misfolding [cytoplasm]. PAS chr4 0784 M9 ERAD sec Dsk2p Rad23p Png1p Uba1p complex, no gene assigned.
- PAS_chr4_0784_M8_COP_coated [endoplasmic reticulum] -> PAS_chr4_0784_M8_COP_coated [cytoplasm]. PAS_chr4_0784_M8_COPII_common_ERGLA_Sec12p_Sar1p_Sec23p_Sec24p_Erv29p COPII formation, no gene assigned.
- H2O [cytoplasm] + GTP [cytoplasm] + PAS_chr4_0784_M8_COP_coated [cytoplasm] -> H+ [cytoplasm] + Phosphate [cytoplasm] + GDP [cytoplasm] + PAS_chr4_0784_M8 [Golgi]. PAS_chr4_0784_M8_COPII_common_ERGLA_Ypt1p_Uso1p_bug1p_Bet3p_Bet5p_Trs20p_Trs23p_Trs31p_Trs33p COPII fusion, no gene assigned.
- 2 H2O [cytoplasm] + 2 GTP [cytoplasm] + PAS_chr4_0784_M8_GNG_G4_mature [Golgi] -> 2 H+ [cytoplasm] + 2 Phosphate [cytoplasm] + 2 GDP [cytoplasm] + PAS_chr4_0784_M8_GNG_G4_mature_COPI_G1 [cytoplasm]. PAS chr4 0784 M8 GNG G4 mature GLER COPI formation Arf1p Gea2p Rer1p Erd2p Cop1p Sec26p Sec27p Sec21p Ret2p Sec28p Ret3p, no gene assigned.
- PAS_chr4_0784_M8_GNG_G4_mature_COPI_G1 [cytoplasm] -> PAS_chr4_0784_mature [endoplasmic reticulum]. PAS chr4 0784 M8 GNG G4 mature GLER COPI uncoating and fission Rer1p Ret2p Cop1p Sec27p Sec21p Bet1p, no gene assigned.
- PAS_chr4_0784_mature [endoplasmic reticulum] -> PAS_chr4_0784_folding [endoplasmic reticulum membrane]. PAS_chr4_0784_M8_GNG_G4_mature_GLER3_final demand, no gene assigned.
- PAS_chr4_0784_folding [endoplasmic reticulum membrane] -> GLYCt_no_3_fwd_complex [cytoplasm]. GLYCt_no_3_fwd_complex_formation, no gene assigned.
- PAS_chr4_0784_folding [endoplasmic reticulum membrane] -> GLYCt_no_3_rvs_complex [cytoplasm]. GLYCt_no_3_rvs_complex_formation, no gene assigned.
- PAS_chr4_0788_peptide [cytoplasm] -> PAS_chr4_0788_peptide [mitochondrion]. Importing PAS_chr4_0788 into m, no gene assigned.
- PAS_chr4_0788_subunit [mitochondrion] -> PAS_chr4_0788_subunit [cytoplasm]. export PAS_chr4_0788 subunit from m, no gene assigned.
- PAS_chr4_0795_peptide [cytoplasm] -> PAS_chr4_0795_peptide [mitochondrion]. Importing PAS_chr4_0795 into m, no gene assigned.
- PAS_chr4_0795_subunit [mitochondrion] -> PAS_chr4_0795_subunit [cytoplasm]. export PAS_chr4_0795 subunit from m, no gene assigned.
- H2O [cytoplasm] + PAS_chr4_0806_translocate_3 [cytoplasm] -> PAS_chr4_0806 [endoplasmic reticulum] + PAS_chr4_0806_sp [endoplasmic reticulum]. PAS_chr4_0806 Signal peptidase, no gene assigned.
- PAS_chr4_0806_sp [endoplasmic reticulum] -> PAS_chr4_0806_sp [cytoplasm]. PAS_chr4_0806_export sp to cytosol, no gene assigned.
- 8 Ubiquitin_for_Transfer [cytoplasm] + PAS_chr4_0806_M9_misf_G5 [endoplasmic reticulum] -> 8 Ubiquitin [cytoplasm] + PAS_chr4_0806_M9_misf_G6 [cytoplasm]. PAS_chr4_0806_M9_Survaliancecplx formation of misfoled protein_Yos9p_Hrd1p_Hrd3p, no gene assigned.
- PAS_chr4_0806_M9_misf_G6 [cytoplasm] -> 4 N-Acetyl-D-glucosamine 1-phosphate [cytoplasm] + 14 D-Mannose [endoplasmic reticulum] + PAS_chr4_0806_misfolding [cytoplasm]. PAS chr4 0806 M9 ERAD sec Dsk2p Rad23p Png1p Uba1p complex, no gene assigned.
- PAS_chr4_0806_M8_COP_coated [endoplasmic reticulum] -> PAS_chr4_0806_M8_COP_coated [cytoplasm]. PAS_chr4_0806_M8_COPII_common_ERGLA_Sec12p_Sar1p_Sec23p_Sec24p_Erv29p COPII formation, no gene assigned.
- H2O [cytoplasm] + GTP [cytoplasm] + PAS_chr4_0806_M8_COP_coated [cytoplasm] -> H+ [cytoplasm] + Phosphate [cytoplasm] + GDP [cytoplasm] + PAS_chr4_0806_M8 [Golgi]. PAS_chr4_0806_M8_COPII_common_ERGLA_Ypt1p_Uso1p_Bet3p_Bet5p_Trs20p_Trs23p_Trs31p_Trs33p COPII fusion, no gene assigned.
- 2 H2O [cytoplasm] + 2 GTP [cytoplasm] + PAS_chr4_0806_M8_GNG_G4_mature [Golgi] -> 2 H+ [cytoplasm] + 2 Phosphate [cytoplasm] + 2 GDP [cytoplasm] + PAS_chr4_0806_M8_GNG_G4_mature_COPI_G1 [cytoplasm]. PAS chr4 0806 M8 GNG G4 mature GLER COPI formation Arf1p Gea2p Rer1p Erd2p Cop1p Sec26p Sec27p Sec21p Ret2p Sec28p Ret3p, no gene assigned.
- PAS_chr4_0806_M8_GNG_G4_mature_COPI_G1 [cytoplasm] -> PAS_chr4_0806_mature [endoplasmic reticulum]. PAS chr4 0806 M8 GNG G4 mature GLER COPI uncoating and fission Rer1p Ret2p Cop1p Sec27p Sec21p Bet1p, no gene assigned.
- PAS_chr4_0806_mature [endoplasmic reticulum] -> PAS_chr4_0806_folding [endoplasmic reticulum membrane]. PAS_chr4_0806_M8_GNG_G4_mature_GLER3_final demand, no gene assigned.
- PAS_chr4_0806_folding [endoplasmic reticulum membrane] -> NFTYROX_no_1_fwd_complex [cytoplasm]. NFTYROX_no_1_fwd_complex_formation, no gene assigned.
- PAS_chr4_0806_folding [endoplasmic reticulum membrane] -> C22STDS_no_1_fwd_complex [cytoplasm]. C22STDS_no_1_fwd_complex_formation, no gene assigned.
- PAS_chr4_0806_folding [endoplasmic reticulum membrane] -> LNS14DM_no_3_fwd_complex [cytoplasm]. LNS14DM_no_3_fwd_complex_formation, no gene assigned.
- PAS_chr4_0806_folding [endoplasmic reticulum membrane] -> SQLEr_no_1_fwd_complex [cytoplasm]. SQLEr_no_1_fwd_complex_formation, no gene assigned.
- PAS_chr4_0819_peptide [cytoplasm] -> PAS_chr4_0819_peptide [mitochondrion]. Importing PAS_chr4_0819 into m, no gene assigned.
- PAS_chr4_0819_subunit [mitochondrion] -> PAS_chr4_0819_subunit [cytoplasm]. export PAS_chr4_0819 subunit from m, no gene assigned.
- PAS_chr4_0821_peptide [cytoplasm] -> PAS_chr4_0821_peptide [peroxisome]. Importing PAS_chr4_0821 into p, no gene assigned.
- PAS_chr4_0821_subunit [peroxisome] -> PAS_chr4_0821_subunit [cytoplasm]. export PAS_chr4_0821 subunit from p, no gene assigned.
- H2O [cytoplasm] + PAS_chr4_0830_translocate_3 [cytoplasm] -> PAS_chr4_0830 [endoplasmic reticulum] + PAS_chr4_0830_sp [endoplasmic reticulum]. PAS_chr4_0830 Signal peptidase, no gene assigned.
- PAS_chr4_0830_sp [endoplasmic reticulum] -> PAS_chr4_0830_sp [cytoplasm]. PAS_chr4_0830_export sp to cytosol, no gene assigned.
- 8 Ubiquitin_for_Transfer [cytoplasm] + PAS_chr4_0830_OG_M1_M9_misf_G5 [endoplasmic reticulum] -> 8 Ubiquitin [cytoplasm] + PAS_chr4_0830_OG_M1_M9_misf_G6 [cytoplasm]. PAS_chr4_0830_OG_M1_M9_Survaliancecplx formation of misfoled protein_Yos9p_Hrd1p_Hrd3p, no gene assigned.
- PAS_chr4_0830_OG_M1_M9_misf_G6 [cytoplasm] -> 2 N-Acetyl-D-glucosamine 1-phosphate [cytoplasm] + 8 D-Mannose [endoplasmic reticulum] + PAS_chr4_0830_misfolding [cytoplasm]. PAS chr4 0830 OG M1 M9 ERAD sec Dsk2p Rad23p Png1p Uba1p complex, no gene assigned.
- PAS_chr4_0830_OG_M1_M8_COP_coated [endoplasmic reticulum] -> PAS_chr4_0830_OG_M1_M8_COP_coated [cytoplasm]. PAS_chr4_0830_OG_M1_M8_COPII_common_ERGLA_Sec12p_Sar1p_Sec23p_Sec24p_Erv29p COPII formation, no gene assigned.
- H2O [cytoplasm] + GTP [cytoplasm] + PAS_chr4_0830_OG_M1_M8_COP_coated [cytoplasm] -> H+ [cytoplasm] + Phosphate [cytoplasm] + GDP [cytoplasm] + PAS_chr4_0830_OG_M1_M8 [Golgi]. PAS_chr4_0830_OG_M1_M8_COPII_common_ERGLA_Ypt1p_Uso1p_bug1p_Bet3p_Bet5p_Trs20p_Trs23p_Trs31p_Trs33p COPII fusion, no gene assigned.
- PAS_chr4_0830_OG_M1_M8_GNG_G4_GOG_G1_mature [Golgi] -> PAS_chr4_0830_folding [mitochondrion]. PAS chr4 0830 OG M1 M8 GNG G4 GOG G1 mature transportFromGolgiToOthercompartment, no gene assigned.
- PAS_chr4_0830_folding [mitochondrion] -> KYN3OX_no_1_fwd_complex [cytoplasm]. KYN3OX_no_1_fwd_complex_formation, no gene assigned.
- 16 H2O [cytoplasm] + 16 ATP [cytoplasm] + PAS_chr4_0836_translocate_3 [cytoplasm] -> 16 H+ [cytoplasm] + 16 Phosphate [cytoplasm] + 16 ADP [cytoplasm] + PAS_chr4_0836 [endoplasmic reticulum]. PAS_chr4_0836_Post_translation_PSTA_sec_BIP_NEFS_complex, no gene assigned.
- H2O [cytoplasm] + PAS_chr4_0836_translocate_3 [cytoplasm] -> PAS_chr4_0836 [endoplasmic reticulum] + PAS_chr4_0836_sp [endoplasmic reticulum]. PAS_chr4_0836_Signal peptidase, no gene assigned.
- PAS_chr4_0836_sp [endoplasmic reticulum] -> PAS_chr4_0836_sp [cytoplasm]. PAS_chr4_0836_export sp to cytosol, no gene assigned.
- 8 Ubiquitin_for_Transfer [cytoplasm] + PAS_chr4_0836_misf_G5 [endoplasmic reticulum] -> 8 Ubiquitin [cytoplasm] + PAS_chr4_0836_misf_G6 [cytoplasm]. PAS_chr4_0836_Survaliancecplx formation of misfoled protein_Yos9p_Hrd1p_Hrd3p, no gene assigned.
- PAS_chr4_0836_COP_coated [endoplasmic reticulum] -> PAS_chr4_0836_COP_coated [cytoplasm]. PAS_chr4_0836_COPII_common_ERGLA_Sec12p_Sar1p_Sec23p_Sec24p_Erv29p COPII formation, no gene assigned.
- H2O [cytoplasm] + GTP [cytoplasm] + PAS_chr4_0836_COP_coated [cytoplasm] -> H+ [cytoplasm] + Phosphate [cytoplasm] + GDP [cytoplasm] + PAS_chr4_0836 [Golgi]. PAS_chr4_0836_COPII_common_ERGLA_Ypt1p_Uso1p_bug1p_Bet3p_Bet5p_Trs20p_Trs23p_Trs31p_Trs33p COPII fusion, no gene assigned.
- H2O [cytoplasm] + GTP [cytoplasm] + PAS_chr4_0836_mature [Golgi] -> H+ [cytoplasm] + Phosphate [cytoplasm] + GDP [cytoplasm] + PAS_chr4_0836_folding [cell envelope]. PAS chr4 0836 mature LDSV Arf1p Sec3p Sec5p Sec6p Sec8p Sec10p Sec15p Exo70p Exo84p Sec4p Chc1p Clc1p, no gene assigned.
- PAS_chr4_0836_folding [cell envelope] -> PTRCt3i_no_2_fwd_complex [cytoplasm]. PTRCt3i_no_2_fwd_complex_formation, no gene assigned.
- PAS_chr4_0836_folding [cell envelope] -> SPMDt3i_no_2_fwd_complex [cytoplasm]. SPMDt3i_no_2_fwd_complex_formation, no gene assigned.
- PAS_chr4_0836_folding [cell envelope] -> SPRMt2i_no_2_fwd_complex [cytoplasm]. SPRMt2i_no_2_fwd_complex_formation, no gene assigned.
- H2O [cytoplasm] + PAS_chr4_0840_translocate_3 [cytoplasm] -> PAS_chr4_0840 [endoplasmic reticulum] + PAS_chr4_0840_sp [endoplasmic reticulum]. PAS_chr4_0840 Signal peptidase, no gene assigned.
- PAS_chr4_0840_sp [endoplasmic reticulum] -> PAS_chr4_0840_sp [cytoplasm]. PAS_chr4_0840_export sp to cytosol, no gene assigned.
- 8 Ubiquitin_for_Transfer [cytoplasm] + PAS_chr4_0840_misf_G5 [endoplasmic reticulum] -> 8 Ubiquitin [cytoplasm] + PAS_chr4_0840_misf_G6 [cytoplasm]. PAS_chr4_0840_Survaliancecplx formation of misfoled protein_Yos9p_Hrd1p_Hrd3p, no gene assigned.
- PAS_chr4_0840_COP_coated [endoplasmic reticulum] -> PAS_chr4_0840_COP_coated [cytoplasm]. PAS_chr4_0840_COPII_common_ERGLA_Sec12p_Sar1p_Sec23p_Sec24p_Erv29p COPII formation, no gene assigned.
- H2O [cytoplasm] + GTP [cytoplasm] + PAS_chr4_0840_COP_coated [cytoplasm] -> H+ [cytoplasm] + Phosphate [cytoplasm] + GDP [cytoplasm] + PAS_chr4_0840 [Golgi]. PAS_chr4_0840_COPII_common_ERGLA_Ypt1p_Uso1p_Bet3p_Bet5p_Trs20p_Trs23p_Trs31p_Trs33p COPII fusion, no gene assigned.
- 2 H2O [cytoplasm] + 2 GTP [cytoplasm] + PAS_chr4_0840_mature [Golgi] -> 2 H+ [cytoplasm] + 2 Phosphate [cytoplasm] + 2 GDP [cytoplasm] + PAS_chr4_0840_mature_COPI_G1 [cytoplasm]. PAS chr4 0840 mature GLER COPI formation Arf1p Gea2p Rer1p Erd2p Cop1p Sec26p Sec27p Sec21p Ret2p Sec28p Ret3p, no gene assigned.
- PAS_chr4_0840_mature_COPI_G1 [cytoplasm] -> PAS_chr4_0840_mature [endoplasmic reticulum]. PAS chr4 0840 mature GLER COPI uncoating and fission Rer1p Ret2p Cop1p Sec27p Sec21p Bet1p, no gene assigned.
- PAS_chr4_0866_peptide [cytoplasm] -> PAS_chr4_0866_peptide [vacuolar membrane]. Importing PAS_chr4_0866 into vm, no gene assigned.
- PAS_chr4_0866_subunit [vacuolar membrane] -> PAS_chr4_0866_subunit [cytoplasm]. export PAS_chr4_0866 subunit from vm, no gene assigned.
- 5 H2O [cytoplasm] + 5 ATP [cytoplasm] + PAS_chr4_0874_translocate_3 [cytoplasm] -> 5 H+ [cytoplasm] + 5 Phosphate [cytoplasm] + 5 ADP [cytoplasm] + PAS_chr4_0874 [endoplasmic reticulum]. PAS_chr4_0874_Post_translation_PSTA_sec_BIP_NEFS_complex, no gene assigned.
- H2O [cytoplasm] + PAS_chr4_0874_translocate_3 [cytoplasm] -> PAS_chr4_0874 [endoplasmic reticulum] + PAS_chr4_0874_sp [endoplasmic reticulum]. PAS_chr4_0874_Signal peptidase, no gene assigned.
- PAS_chr4_0874_sp [endoplasmic reticulum] -> PAS_chr4_0874_sp [cytoplasm]. PAS_chr4_0874_export sp to cytosol, no gene assigned.
- 8 Ubiquitin_for_Transfer [cytoplasm] + PAS_chr4_0874_misf_G5 [endoplasmic reticulum] -> 8 Ubiquitin [cytoplasm] + PAS_chr4_0874_misf_G6 [cytoplasm]. PAS_chr4_0874_ERADM_sec_Sbh1p_Sss1p_Ssh1p_Cdc48p_Ubx2p_Ufd1p_Npl4p_complex, no gene assigned.
- PAS_chr4_0874_COP_coated [endoplasmic reticulum] -> PAS_chr4_0874_COP_coated [cytoplasm]. PAS_chr4_0874_COPII_common_ERGLA_Sec12p_Sar1p_Sec23p_Sec24p_Erv29p COPII formation, no gene assigned.
- H2O [cytoplasm] + GTP [cytoplasm] + PAS_chr4_0874_COP_coated [cytoplasm] -> H+ [cytoplasm] + Phosphate [cytoplasm] + GDP [cytoplasm] + PAS_chr4_0874 [Golgi]. PAS_chr4_0874_COPII_common_ERGLA_Ypt1p_Uso1p_bug1p_Bet3p_Bet5p_Trs20p_Trs23p_Trs31p_Trs33p COPII fusion, no gene assigned.
- 2 H2O [cytoplasm] + 2 GTP [cytoplasm] + PAS_chr4_0874_mature [Golgi] -> 2 H+ [cytoplasm] + 2 Phosphate [cytoplasm] + 2 GDP [cytoplasm] + PAS_chr4_0874_mature_COPI_G1 [cytoplasm]. PAS chr4 0874 mature GLER COPI formation Arf1p Gea2p Rer1p Erd2p Cop1p Sec26p Sec27p Sec21p Ret2p Sec28p Ret3p, no gene assigned.
- PAS_chr4_0874_mature_COPI_G1 [cytoplasm] -> PAS_chr4_0874_mature [endoplasmic reticulum]. PAS chr4 0874 mature GLER COPI uncoating and fission Rer1p Ret2p Cop1p Sec27p Sec21p Bet1p, no gene assigned.
- PAS_chr4_0874_mature [endoplasmic reticulum] -> PAS_chr4_0874_folding [endoplasmic reticulum membrane]. PAS_chr4_0874_mature_GLER3_final demand, no gene assigned.
- PAS_chr4_0874_folding [endoplasmic reticulum membrane] -> NTMELYSH_no_2_fwd_complex [cytoplasm]. NTMELYSH_no_2_fwd_complex_formation, no gene assigned.
- 8 H2O [cytoplasm] + 8 ATP [cytoplasm] + PAS_chr4_0877_translocate_3 [cytoplasm] -> 8 H+ [cytoplasm] + 8 Phosphate [cytoplasm] + 8 ADP [cytoplasm] + PAS_chr4_0877 [endoplasmic reticulum]. PAS_chr4_0877_Post_translation_PSTA_sec_BIP_NEFS_complex, no gene assigned.
- H2O [cytoplasm] + PAS_chr4_0877_translocate_3 [cytoplasm] -> PAS_chr4_0877 [endoplasmic reticulum] + PAS_chr4_0877_sp [endoplasmic reticulum]. PAS_chr4_0877_Signal peptidase, no gene assigned.
- PAS_chr4_0877_sp [endoplasmic reticulum] -> PAS_chr4_0877_sp [cytoplasm]. PAS_chr4_0877_export sp to cytosol, no gene assigned.
- 8 Ubiquitin_for_Transfer [cytoplasm] + PAS_chr4_0877_M9_misf_G5 [endoplasmic reticulum] -> 8 Ubiquitin [cytoplasm] + PAS_chr4_0877_M9_misf_G6 [cytoplasm]. PAS_chr4_0877_M9_Survaliancecplx formation of misfoled protein_Yos9p_Hrd1p_Hrd3p, no gene assigned.
- PAS_chr4_0877_M9_misf_G6 [cytoplasm] -> 2 N-Acetyl-D-glucosamine 1-phosphate [cytoplasm] + 7 D-Mannose [endoplasmic reticulum] + PAS_chr4_0877_misfolding [cytoplasm]. PAS chr4 0877 M9 ERAD sec Dsk2p Rad23p Png1p Uba1p complex, no gene assigned.
- PAS_chr4_0877_M8_COP_coated [endoplasmic reticulum] -> PAS_chr4_0877_M8_COP_coated [cytoplasm]. PAS_chr4_0877_M8_COPII_common_ERGLA_Sec12p_Sar1p_Sec23p_Sec24p_Erv29p COPII formation, no gene assigned.
- H2O [cytoplasm] + GTP [cytoplasm] + PAS_chr4_0877_M8_COP_coated [cytoplasm] -> H+ [cytoplasm] + Phosphate [cytoplasm] + GDP [cytoplasm] + PAS_chr4_0877_M8 [Golgi]. PAS_chr4_0877_M8_COPII_common_ERGLA_Ypt1p_Uso1p_Bet3p_Bet5p_Trs20p_Trs23p_Trs31p_Trs33p COPII fusion, no gene assigned.
- PAS_chr4_0877_M8_GNG_G4_mature [Golgi] -> PAS_chr4_0877_folding [mitochondrion]. PAS chr4 0877 M8 GNG G4 mature transportFromGolgiToOthercompartment, no gene assigned.
- PAS_chr4_0877_folding [mitochondrion] -> MALSUCCtm_no_2_fwd_complex [cytoplasm]. MALSUCCtm_no_2_fwd_complex_formation, no gene assigned.
- PAS_chr4_0877_folding [mitochondrion] -> MALSUCCtm_no_2_rvs_complex [cytoplasm]. MALSUCCtm_no_2_rvs_complex_formation, no gene assigned.
- PAS_chr4_0877_folding [mitochondrion] -> MALtm_no_2_fwd_complex [cytoplasm]. MALtm_no_2_fwd_complex_formation, no gene assigned.
- PAS_chr4_0877_folding [mitochondrion] -> SUCCtm_no_1_fwd_complex [cytoplasm]. SUCCtm_no_1_fwd_complex_formation, no gene assigned.
- PAS_chr4_0877_folding [mitochondrion] -> SUCFUMtm_no_1_fwd_complex [cytoplasm]. SUCFUMtm_no_1_fwd_complex_formation, no gene assigned.
- PAS_chr4_0892_peptide [cytoplasm] -> PAS_chr4_0892_peptide [mitochondrion]. Importing PAS_chr4_0892 into m, no gene assigned.
- PAS_chr4_0892_subunit [mitochondrion] -> PAS_chr4_0892_subunit [cytoplasm]. export PAS_chr4_0892 subunit from m, no gene assigned.
- PAS_chr4_0906_peptide [cytoplasm] -> PAS_chr4_0906_peptide [nucleus]. Importing PAS_chr4_0906 into n, no gene assigned.
- PAS_chr4_0906_subunit [nucleus] -> PAS_chr4_0906_subunit [cytoplasm]. export PAS_chr4_0906 subunit from n, no gene assigned.
- 3 H2O [cytoplasm] + 3 ATP [cytoplasm] + PAS_chr4_0953_translocate_3 [cytoplasm] -> 3 H+ [cytoplasm] + 3 Phosphate [cytoplasm] + 3 ADP [cytoplasm] + PAS_chr4_0953 [endoplasmic reticulum]. PAS_chr4_0953_Post_translation_PSTA_sec_BIP_NEFS_complex, no gene assigned.
- H2O [cytoplasm] + PAS_chr4_0953_translocate_3 [cytoplasm] -> PAS_chr4_0953 [endoplasmic reticulum] + PAS_chr4_0953_sp [endoplasmic reticulum]. PAS_chr4_0953_Signal peptidase, no gene assigned.
- PAS_chr4_0953_sp [endoplasmic reticulum] -> PAS_chr4_0953_sp [cytoplasm]. PAS_chr4_0953_export sp to cytosol, no gene assigned.
- 8 Ubiquitin_for_Transfer [cytoplasm] + PAS_chr4_0953_GPI_G6_misf_G5 [endoplasmic reticulum] -> 8 Ubiquitin [cytoplasm] + PAS_chr4_0953_GPI_G6_misf_G6 [cytoplasm]. PAS chr4 0953 GPI G6 ERADM sec Sbh1p Sss1p Ssh1p Cdc48p Ubx2p Ufd1p Npl4p complex, no gene assigned.
- PAS_chr4_0953_GPI_G6_GPI_G1_COP [endoplasmic reticulum] -> PAS_chr4_0953_GPI_G6_GPI_G2_COP [cytoplasm]. PAS_chr4_0953_GPI_G6_COPII_GPI_ERGLB_Sec13p_Sec31p_Sec16p_Sed4p_Sec5p_Sec17p COPII formation, no gene assigned.
- H2O [cytoplasm] + GTP [cytoplasm] + PAS_chr4_0953_GPI_G6_GPI_G2_COP [cytoplasm] -> H+ [cytoplasm] + Phosphate [cytoplasm] + GDP [cytoplasm] + PAS_chr4_0953_GPI_G6 [Golgi]. PAS_chr4_0953_GPI_G6_COPII_GPI_ERGLB_Ypt1p_Uso1p_Bet3p_Bet5p_Trs20p_Trs23p_Trs31p_Trs33p_complex COPII fusion, no gene assigned.
- 2 H2O [cytoplasm] + 2 GTP [cytoplasm] + PAS_chr4_0953_GPI_G6_mature [Golgi] -> 2 H+ [cytoplasm] + 2 Phosphate [cytoplasm] + 2 GDP [cytoplasm] + PAS_chr4_0953_GPI_G6_mature_COPI_G1 [cytoplasm]. PAS chr4 0953 GPI G6 mature GLER COPI formation Arf1p Gea2p Rer1p Erd2p Cop1p Sec26p Sec27p Sec21p Ret2p Sec28p Ret3p, no gene assigned.
- PAS_chr4_0953_GPI_G6_mature_COPI_G1 [cytoplasm] -> PAS_chr4_0953_mature [endoplasmic reticulum]. PAS chr4 0953 GPI G6 mature GLER COPI uncoating and fission Rer1p Ret2p Cop1p Sec27p Sec21p Bet1p, no gene assigned.